One subsystem of Lactobacillus aviarius strain UMNLAv98 (Tjmoutinho/Lactobacillus), a genome-scale metabolic model of Ligilactobacillus aviarius: 22 reactions and 27 genes.
The model file names no subsystems; reactions are grouped by the subsystem or pathway that their identifiers have in BiGG, VMH, KEGG or MetaCyc, so a group may be only a fragment of its pathway.

- Oxaloacetate + ITP <=> CO2 + Phosphoenolpyruvate + IDP in the cytosol. ITP:oxaloacetate carboxy-lyase (adding ITP; phosphoenolpyruvate-forming) (EC 4.1.1.32), encoded by 1606__SBML_DOT?SBML_DOT__peg_._522.
- ATP + Pyruvate <=> ADP + Phosphoenolpyruvate + H+ in the cytosol. ATP:pyruvate 2-O-phosphotransferase (EC 2.7.1.40), encoded by 1606__SBML_DOT?SBML_DOT__peg_._1001.
- 2-Phospho-D-glycerate <=> H2O + Phosphoenolpyruvate in the cytosol. 2-phospho-D-glycerate hydro-lyase (phosphoenolpyruvate-forming) (EC 4.2.1.11), encoded by 1606__SBML_DOT?SBML_DOT__peg_._18 or 1606__SBML_DOT?SBML_DOT__peg_._859.
- H2O + Salicin-6P => beta-D-Glucose 6-phosphate + Saligenin in the cytosol. Salicin 6-phosphate glucohydrolase (EC 3.2.1.86), encoded by (1606__SBML_DOT?SBML_DOT__peg_._56 or 1606__SBML_DOT?SBML_DOT__peg_._81) or (1606__SBML_DOT?SBML_DOT__peg_._56 or 1606__SBML_DOT?SBML_DOT__peg_._81).
- beta-D-Glucose 6-phosphate <=> D-fructose-6-phosphate in the cytosol. beta-D-Glucose 6-phosphate ketol-isomerase (EC 5.3.1.9), encoded by 1606__SBML_DOT?SBML_DOT__peg_._400.
- ATP + beta-D-Glucose <=> ADP + H+ + beta-D-Glucose 6-phosphate in the cytosol. ATP:beta-D-glucose 6-phosphotransferase (EC 2.7.1.1, 2.7.1.2), encoded by 1606__SBML_DOT?SBML_DOT__peg_._513.
- D-glucose-6-phosphate <=> beta-D-Glucose 6-phosphate in the cytosol. alpha-D-Glucose 6-phosphate ketol-isomerase (EC 5.1.3.15, 5.3.1.9), encoded by 1606__SBML_DOT?SBML_DOT__peg_._400.
- NAD + Phosphate + Glyceraldehyde3-phosphate <=> NADH + H+ + 1,3-Bisphospho-D-glycerate in the cytosol. D-Glyceraldehyde-3-phosphate:NAD+ oxidoreductase(phosphorylating) (EC 1.2.1.12, 1.2.1.59), encoded by 1606__SBML_DOT?SBML_DOT__peg_._1 or 1606__SBML_DOT?SBML_DOT__peg_._598 or 1606__SBML_DOT?SBML_DOT__peg_._856 or 1606__SBML_DOT?SBML_DOT__peg_._918.
- ATP + 3-Phosphoglycerate <=> ADP + 1,3-Bisphospho-D-glycerate in the cytosol. ATP:3-phospho-D-glycerate 1-phosphotransferase (EC 2.7.2.3), encoded by 1606__SBML_DOT?SBML_DOT__peg_._857.
- H+ + 1,3-Bisphospho-D-glycerate <=> DPG in the cytosol. 3-phospho-D-glycerate 1,2-phosphomutase (EC 5.4.2.1, 5.4.2.4), encoded by 1606__SBML_DOT?SBML_DOT__peg_._409.
- Oxaloacetate + GTP => CO2 + GDP + Phosphoenolpyruvate in the cytosol. GTP:oxaloacetate carboxy-lyase (adding GTP;phosphoenolpyruvate-forming) (EC 4.1.1.32), encoded by 1606__SBML_DOT?SBML_DOT__peg_._522.
- NAD + L-Lactate <=> NADH + Pyruvate + H+ in the cytosol. (S)-Lactate:NAD+ oxidoreductase (EC 1.1.1.27), encoded by 1606__SBML_DOT?SBML_DOT__peg_._174 or 1606__SBML_DOT?SBML_DOT__peg_._174.
- Pyruvate + TPP + H+ => CO2 + 2-Hydroxyethyl-ThPP in the cytosol. pyruvate:thiamin diphosphate acetaldehydetransferase (decarboxylating) (EC 1.2.4.1, 2.2.1.6, 4.1.1.1), encoded by 1606__SBML_DOT?SBML_DOT__peg_._55 or (1606__SBML_DOT?SBML_DOT__peg_._548 and 1606__SBML_DOT?SBML_DOT__peg_._549) or 1606__SBML_DOT?SBML_DOT__peg_._55.
- Lipoamide + 2-Hydroxyethyl-ThPP <=> TPP + S-Acetyldihydrolipoamide in the cytosol. 2-(alpha-Hydroxyethyl)thiamine diphosphate:lipoamide (EC 1.2.4.1), encoded by 1606__SBML_DOT?SBML_DOT__peg_._548 and 1606__SBML_DOT?SBML_DOT__peg_._549.
- TPP + Acetaldehyde <=> 2-Hydroxyethyl-ThPP in the cytosol. rxn00544 (EC 4.1.1.1), encoded by 1606__SBML_DOT?SBML_DOT__peg_._55 or 1606__SBML_DOT?SBML_DOT__peg_._55.
- Acetyl-CoA + Dihydrolipoamide <=> CoA + S-Acetyldihydrolipoamide in the cytosol. acetyl-CoA:enzyme N6-(dihydrolipoyl)lysine S-acetyltransferase (EC 2.3.1.12), encoded by 1606__SBML_DOT?SBML_DOT__peg_._550.
- Glyceraldehyde3-phosphate <=> Glycerone-phosphate in the cytosol. D-glyceraldehyde-3-phosphate aldose-ketose-isomerase (EC 5.3.1.1), encoded by 1606__SBML_DOT?SBML_DOT__peg_._858.
- H2O + Arbutin-6P => Quinol + beta-D-Glucose 6-phosphate in the cytosol. Arbutin 6-phosphate glucohydrolase (EC 3.2.1.86), encoded by (1606__SBML_DOT?SBML_DOT__peg_._56 or 1606__SBML_DOT?SBML_DOT__peg_._81) or (1606__SBML_DOT?SBML_DOT__peg_._56 or 1606__SBML_DOT?SBML_DOT__peg_._81).
- 2-Phospho-D-glycerate <=> 3-Phosphoglycerate in the cytosol. 2-Phospho-D-glycerate 2,3-phosphomutase (EC 5.4.2.1, 5.4.2.11, 5.4.2.12), encoded by 1606__SBML_DOT?SBML_DOT__peg_._1539 or 1606__SBML_DOT?SBML_DOT__peg_._213 or 1606__SBML_DOT?SBML_DOT__peg_._578.
- NAD + Ethanol <=> NADH + H+ + Acetaldehyde in the cytosol. Ethanol:NAD+ oxidoreductase (EC 1.1.1.1, 1.1.1.71), encoded by (1606__SBML_DOT?SBML_DOT__peg_._101 or 1606__SBML_DOT?SBML_DOT__peg_._102) or (1606__SBML_DOT?SBML_DOT__peg_._101 or 1606__SBML_DOT?SBML_DOT__peg_._102).
- Glucose-1-phosphate <=> D-glucose-6-phosphate in the cytosol. alpha-D-Glucose 1-phosphate 1,6-phosphomutase (EC 5.4.2.2, 5.4.2.5), encoded by 1606__SBML_DOT?SBML_DOT__peg_._168.
- D-Glucose <=> beta-D-Glucose in the cytosol. D-glucose 1-epimerase (EC 5.1.3.3), encoded by 1606__SBML_DOT?SBML_DOT__peg_._1543.

Subsystem: Glycolysis / Gluconeogenesis